One subsystem of 820.5511 (emmamglass/PATHGENN), a genome-scale metabolic model of Bacteroides uniformis: 6 reactions and 6 genes.
The model file names no subsystems; reactions are grouped by the subsystem or pathway that their identifiers have in BiGG, VMH, KEGG or MetaCyc, so a group may be only a fragment of its pathway.
Identifiers like bfr:BF1290 are KEGG genes, often of other species, which seem to stand in for this genome's matching genes.

- 1-Alcohol + NAD ⇌ RCHO + NADH + H+ in the cytosol. primary_alcohol:NAD+ oxidoreductase (EC 1.1.1.1, 1.1.1.71), encoded by bfr:BF1290 or bvu:BVU_0760.
- Butyryl-CoA + FAD ⇌ FADH2 + Crotonyl-CoA in the cytosol. Butanoyl-CoA:oxygen 2-oxidoreductase (EC 1.3.3.6, 1.3.8.1, 1.3.99.-), encoded by fnu:FN1424 or dml:Dmul_11600 or laj:A0128_11770.
- Crotonyl-CoA + H2O ⇌ (S)-3-Hydroxybutyryl-CoA in the cytosol. Probable Enoyl-Coa Hydratase/Isomerase (EC 4.2.1.-, 4.2.1.17, 4.2.1.55), encoded by dex:HWD60_13890.
- FADH2 + (2E)-Dodecenoyl-CoA → Lauroyl-CoA + FAD in the cytosol. Lauroyl-CoA:(acceptor) 2,3-oxidoreductase (EC 1.3.3.6, 1.3.99.-, 1.3.99.13), encoded by dml:Dmul_11600 or laj:A0128_11770.
- FADH2 + (2E)-Octenoyl-CoA → Octanoyl-CoA + FAD in the cytosol. Octanoyl-CoA:oxygen 2-oxidoreductase (EC 1.3.3.6, 1.3.99.-, 1.3.99.13), encoded by dml:Dmul_11600 or laj:A0128_11770.
- FADH2 + (2E)-Decenoyl-CoA → Decanoyl-CoA + FAD in the cytosol. Decanoyl-CoA:(acceptor) 2,3-oxidoreductase (EC 1.3.3.6, 1.3.99.-, 1.3.99.13), encoded by dml:Dmul_11600 or laj:A0128_11770.

Subsystem: Fatty Acid Degradation